Polaromonas_sp._JS666_SEED_model (yw595/SEED): Thiamin biosynthesis
Organism: Polaromonas sp. JS666
5 reactions and 5 genes.

1. 4-amino-5-hydroxymethyl-2-methylpyrimidine synthetase (rxn09997)
   H2O + AIR <=> 0.5 O2 + Phosphate + 2 H+ + Glycolaldehyde + Toxopyrimidine  (cytosol)
   Genes: peg.4942

2. ATP:4-amino-5-hydroxymethyl-2-methylpyrimidine 5-phosphotransferase (rxn02484), EC 2.7.1.49
   ATP + Toxopyrimidine <=> ADP + 4-Amino-5-phosphomethyl-2-methylpyrimidine  (cytosol)
   Genes: (peg.3269) or (peg.3744)

3. ATP:4-amino-2-methyl-5-phosphomethylpyrimidine phosphotransferase (rxn03108), EC 2.7.4.7
   ATP + 4-Amino-5-phosphomethyl-2-methylpyrimidine <=> ADP + 4-Amino-2-methyl-5-diphosphomethylpyrimidine  (cytosol)
   Genes: (peg.3269) or (peg.3744)

4. 2-Methyl-4-amino-5-hydroxymethylpyrimidine-diphosphate:4-methyl-5- (rxn02305), EC 2.5.1.3
   H+ + 4-Methyl-5--2-phosphoethyl-thiazole + 4-Amino-2-methyl-5-diphosphomethylpyrimidine <=> PPi + Thiamine phosphate  (cytosol)
   Genes: peg.4939

5. ATP:thiamin-phosphate phosphotransferase (rxn00438), EC 2.7.4.16
   ATP + Thiamine phosphate <=> ADP + TPP  (cytosol)
   Genes: peg.1073

Genes: peg.4942, peg.3269, peg.3744, peg.1073, peg.4939